dimethyl sulfide biosynthesis from methionine in an organism or community that the file does not name
Subsystem of ecoli_k12_genome (kshitijtandon/fisabio-gapseq-workshop), a genome-scale metabolic model of an organism or community that the file does not name. It holds 4 reactions and 1 gene.

reaction | equation | compartment | EC | gene rule | PMID
L-methionine methanethiol-lyase (deaminating;2-oxobutanoate-forming) | H2O + L-Methionine => NH3 + MTTL + 2-Oxobutyrate | cytosol | 4.4.1.11 | NP_418374.1 | -
Selenomethionine methanethiol-lyase (deaminating) | H2O + Selenomethionine <=> NH3 + 2-Oxobutyrate + Methaneselenol | cytosol | 4.4.1.1, 4.2.1.15 | NP_418374.1 | -
L-methionine methanethiol-lyase | L-Methionine <=> MTTL + 2-Aminobut-2-enoate | cytosol | 4.4.1.11 | NP_418374.1 | -
2-Aminobut-2-enoate aminohydrolase (spontaneous) | H2O + 2-Aminobut-2-enoate => NH3 + 2-Oxobutyrate | cytosol | 4.4.1.1, 4.2.1.15 | NP_418374.1 | -